# Phospholipid Biosynthesis CL(12:0/14:0(3-OH)/12:0/14:0(3-OH)) (SMP0122137, PW123445)

Organism: Pseudomonas aeruginosa
Category: Metabolite Pathway / Metabolic
Propagated by homology from SMP0001945

## Summary
Phospholipids are membrane components in P. aeruginosa. All phospholipids contain sn-glycerol-3-phosphate esterified with fatty acids at the sn-1 and sn-2 positions. The reaction starts from a glycerone phosphate (dihydroxyacetone phosphate) produced in glycolysis. The glycerone phosphate is transformed into an sn-glycerol 3-phosphate (glycerol 3 phosphate) by NADPH-driven glycerol-3-phosphate dehydrogenase. sn-Glycerol 3-phosphate is transformed to a 1-acyl-sn-glycerol 3-phosphate (lysophosphatidic acid). This can be achieved by an sn-glycerol-3-phosphate acyltransferase that interacts either with a long-chain acyl-CoA or with an acyl-[acp]. The 1-acyl-sn-glycerol 3-phosphate is transformed into a 1,2-diacyl-sn-glycerol 3-phosphate (phosphatidic acid) through a 1-acylglycerol-3-phosphate O-acyltransferase. This compound is then converted into a CPD-diacylglycerol through a CTP phosphatidate cytididyltransferase. CPD-diacylglycerol can be transformed either into an L-1-phosphatidylserine or an L-1-phosphatidylglycerol-phosphate through a phosphatidylserine synthase or a phosphatidylglycerophosphate synthase, respectively. The L-1-phosphatidylserine transforms into L-1-phosphatidylethanolamine through a phosphatidylserine decarboxylase. On the other hand, L-1-phosphatidylglycerol-phosphate gets transformed into an L-1-phosphatidyl-glycerol through a phosphatidylglycerophosphatase. These 2 products combine to produce a cardiolipin and an ethanolamine. The L-1 phosphatidyl-glycerol can also interact with cardiolipin synthase resulting in a glycerol and a cardiolipin.

## Reactions and transport
1. Dihydroxyacetone phosphate + Hydrogen Ion + NADPH => NADP + Glycerol 3-phosphate; catalysed by glycerol-3-phosphate dehydrogenase (aerobic); EC 1.1.1.94
2. Lauroyl-CoA + Glycerol 3-phosphate => Coenzyme A + LPA(12:0/0:0); catalysed by Glycerol-3-phosphate acyltransferase (plsB)
3. 3-Hydroxytetradecanoyl-CoA + LPA(12:0/0:0) => Coenzyme A + PA(12:0/14:0(3-OH))
4. PA(12:0/14:0(3-OH)) + Cytidine triphosphate + Hydrogen Ion => CDP-DG(12:0/14:0(3-OH)) + Pyrophosphate
5. CDP-DG(12:0/14:0(3-OH)) + Glycerol 3-phosphate => Cytidine monophosphate + Hydrogen Ion + PGP(12:0/14:0(3-OH)); EC 2.7.8.5
6. Water + PGP(12:0/14:0(3-OH)) => PG(12:0/14:0(3-OH)) + Phosphate; catalysed by phosphatidylglycerophosphatase
7. 2 PG(12:0/14:0(3-OH)) => Glycerol + CL(12:0/14:0(3-OH)/12:0/14:0(3-OH)); catalysed by cardiolipin synthase (clsA)
8. L-Serine + CDP-DG(12:0/14:0(3-OH)) => Cytidine monophosphate + PS(12:0/14:0(3-OH)) + Hydrogen Ion
9. PS(12:0/14:0(3-OH)) + Hydrogen Ion => PE(12:0/14:0(3-OH)) + Carbon dioxide; catalysed by Phosphatidylserine decarboxylase proenzyme (psd)
10. PG(12:0/14:0(3-OH)) + PE(12:0/14:0(3-OH)) => Ethanolamine + CL(12:0/14:0(3-OH)/12:0/14:0(3-OH))
11. acyl-[acp] + LPA(12:0/0:0) => PA(12:0/14:0(3-OH)) + a holo-[acyl-carrier protein]; EC 2.3.1.51
12. acyl-[acp] + Glycerol 3-phosphate => a holo-[acyl-carrier protein] + LPA(12:0/0:0); catalysed by Glycerol-3-phosphate acyltransferase (plsB); EC 2.3.1.15

## Linked pathways
Glycolysis and Pyruvate Dehydrogenase (SMP0000807) via Dihydroxyacetone phosphate

## Proteins
Cardiolipin synthase A (clsA, B7V5T6); acyl-[acp]; Phosphatidylserine decarboxylase proenzyme (psd, A6VD70); Glycerol-3-phosphate acyltransferase (plsB, B7V2U0)

## Metabolites
3-Hydroxytetradecanoyl-CoA; CDP-DG(12:0/14:0(3-OH)); CL(12:0/14:0(3-OH)/12:0/14:0(3-OH)); Carbon dioxide; Coenzyme A; Cytidine monophosphate; Cytidine triphosphate; Dihydroxyacetone phosphate; Ethanolamine; Glycerol; Glycerol 3-phosphate; Hydrogen Ion; L-Serine; LPA(12:0/0:0); Lauroyl-CoA; NADP; NADPH; PA(12:0/14:0(3-OH)); PE(12:0/14:0(3-OH)); PG(12:0/14:0(3-OH)); PGP(12:0/14:0(3-OH)); PS(12:0/14:0(3-OH)); Phosphate; Pyrophosphate; Water; a holo-[acyl-carrier protein]

## References
PMID 17038190, PMID 28767643, PMID 8654980, PMID 10984043, PMID 19047519